SRR9275410.asm1 (Gibbons-Lab/2021_microbiome_course_data): Starch and sucrose metabolism
Organism: an organism or community that the file does not name
13 reactions and 11 genes.
The model file names no subsystems; reactions are grouped by the subsystem or pathway that their identifiers have in BiGG, VMH, KEGG or MetaCyc, so a group may be only a fragment of its pathway.

1. Beta-glucosidase (BGLA), EC 3.2.1.21, 3.2.1.74
   Cellobiose + H2O <-> 2 D-Glucose  (cytosol)
   Genes: k141_14_6 or k141_48_23

2. Maltose 6  phosphate glucosidase (MAL6PG), EC 3.2.1.122
   H2O + Maltose 6'-phosphate <-> D-Glucose 6-phosphate + D-Glucose  (cytosol)

3. FFSD_2
   H2O + Sucrose 6-phosphate -> Beta-D-fructose + D-Glucose 6-phosphate  (cytosol)
   Genes: k141_3_61

4. Glycogen synthase  ADPGlc   4 units (GLCS3_1)
   4 ADPglucose -> 4 ADP + Glycogen 4 units linear glucan + 4 H+  (cytosol)

5. 1 4 alpha glucan branching enzyme  glyg4n   bglyg4n (GLBRAN3)
   Glycogen 4 units linear glucan -> Branching glycogen 4 units  (cytosol)
   Genes: k141_62_174

6. Glycogen phosphorylase  4 units (GLCP4)
   Branching glycogen 4 units + 4 Phosphate -> 4 D-Glucose 1-phosphate  (cytosol)
   Genes: k141_46_62

7. Glycogen debranching enzyme  bglyg4n   glyg4n (GLDBRAN3)
   Branching glycogen 4 units -> Glycogen 4 units linear glucan  (cytosol)
   Genes: k141_62_191

8. Glycogen phosphorylase  4 units (GLCP3)
   Glycogen 4 units linear glucan + 4 Phosphate -> 4 D-Glucose 1-phosphate  (cytosol)
   Genes: k141_46_62

9. Isoamylase (ISOAML)
   Branching glycogen 4 units + H2O -> Maltotetraose  (cytosol)
   Genes: k141_62_191

10. RXN-12960 (MAK)
   ATP + Maltose <-> ADP + H+ + Alpha-maltose 1-phosphate  (cytosol)
   Genes: k141_89_56

11. Maltosyltransferase  4 units specific (MALTT)
   2 Alpha-maltose 1-phosphate -> Glycogen 4 units linear glucan + 2 Phosphate  (cytosol)
   Genes: k141_70_73

12. Alpha glucosidase (MALT), EC 3.2.1.20
   H2O + Maltose -> 2 D-Glucose  (cytosol)
   Genes: k141_12_14 or k141_3_14 or k141_89_56

13. MNXR86162 (PEPA)
   Maltose + Phosphate -> H2O + Maltose 6'-phosphate  (cytosol)
   Genes: k141_89_78